Butanoate metabolism - Corynebacterium pseudotuberculosis 48252
KEGG pathway cpse00650
Organism: Corynebacterium pseudotuberculosis 48252 (Prokaryotes > Bacteria > Actinomycetota > Corynebacterium)
The steps and any description are KEGG's general ones. This genome's genes are matched to them by orthology.
Class: Metabolism > Carbohydrate metabolism

## Reactions
  Succinate semialdehyde => Succinate. Succinate semialdehyde + NAD+ + H2O <=> Succinate + NADH + H+ (R00713, EC 1.2.1.16). Catalysed by succinate-semialdehyde dehydrogenase / glutarate-semialdehyde dehydrogenase: CPTA_00327, CPTA_01191.
  Succinate semialdehyde => Succinate. Succinate semialdehyde + NADP+ + H2O <=> Succinate + NADPH + H+ (R00714, EC 1.2.1.16, 1.2.1.79). Catalysed by succinate-semialdehyde dehydrogenase / glutarate-semialdehyde dehydrogenase: CPTA_00327, CPTA_01191.
  Succinate <=> Fumarate. Quinone + Succinate <=> Hydroquinone + Fumarate (R02164, EC 1.3.5.1). Catalysed by succinate dehydrogenase flavoprotein subunit: CPTA_00774; succinate dehydrogenase iron-sulfur subunit: CPTA_00775; succinate dehydrogenase cytochrome b subunit: CPTA_00773.
  Pyruvate => Acetyl-CoA. Acetyl-CoA + Formate <=> CoA + Pyruvate (R00212, EC 2.3.1.54). Catalysed by formate C-acetyltransferase: CPTA_00783.
  Pyruvate => (S)-2-Acetolactate. (S)-2-Acetolactate + CO2 <=> 2 Pyruvate (R00226, EC 2.2.1.6). Catalysed by acetolactate synthase I/II/III large subunit: CPTA_01452; acetolactate synthase I/III small subunit: CPTA_01454.
  (S)-2-Acetolactate => (R)-Acetoin. (S)-2-Acetolactate <=> (R)-Acetoin + CO2 (R02948, EC 4.1.1.5). Catalysed by acetolactate decarboxylase: CPTA_01342.
  Succinyl-CoA <=> Succinate. Succinyl-CoA + Acetate <=> Acetyl-CoA + Succinate (R10343, EC 2.8.3.18). Catalysed by succinyl-CoA:acetate CoA-transferase: CPTA_00084.
